Transport, periplasmatic in Bacteroides fragilis CL05T12C13 (part 3 of 3)
Subsystem of AGORA2 Bacteroides fragilis CL05T12C13, a genome-scale metabolic model of Bacteroides fragilis CL05T12C13, version 2.01. It holds 608 reactions.

reaction | equation | compartment | EC | gene rule | PMID
manganese transport in via proton symport, periplasmatic | H+ [periplasm] + Mn2+ [periplasm] → H+ [cytosol] + Mn2+ [cytosol] | several | - | - | -
Menaquinone 7 secretion, periplasmatic | Menaquinone 7 [cytosol] → Menaquinone 7 [periplasm] | several | - | - | -
Menaquinone 7 diffusion extracellular to periplasm | Menaquinone 7 [extracellular space] ⇌ Menaquinone 7 [periplasm] | several | - | - | -
Morphine 3-Glucuronide diffusion extracellular to periplasm | Morphine 3-Glucuronide [extracellular space] ⇌ Morphine 3-Glucuronide [periplasm] | several | - | - | -
Morphine 6-Glucuronide diffusion extracellular to periplasm | Morphine 6-Glucuronide [extracellular space] ⇌ Morphine 6-Glucuronide [periplasm] | several | - | - | -
Morphine diffusion extracellular to periplasm | Morphine [extracellular space] ⇌ Morphine [periplasm] | several | - | - | -
Metronidazole Beta-D-Glucuronide diffusion extracellular to periplasm | Metronidazole Beta-D-Glucuronide [extracellular space] ⇌ Metronidazole Beta-D-Glucuronide [periplasm] | several | - | - | -
Metronidazole diffusion extracellular to periplasm | Metronidazole [extracellular space] ⇌ Metronidazole [periplasm] | several | - | - | -
Sodium diffusion extracellular to periplasm | Sodium [extracellular space] ⇌ Sodium [periplasm] | several | - | - | -
Sodium Proton Antiporter (H:Na Is 1:1), periplasmatic | H+ [periplasm] + Sodium [cytosol] ⇌ H+ [cytosol] + Sodium [periplasm] | several | - | - | -
Nitrosochloramphenicol diffusion extracellular to periplasm | Nitrosochloramphenicol [extracellular space] ⇌ Nitrosochloramphenicol [periplasm] | several | - | - | -
Nitrosochloramphenicol transport, reversible, hypothetical reaction, periplasmatic | Nitrosochloramphenicol [periplasm] ⇌ Nitrosochloramphenicol [cytosol] | several | - | - | -
Transport of Ammonium ion, periplasmatic | Ammonium [periplasm] ⇌ Ammonium [cytosol] | several | - | - | -
Ammonium diffusion extracellular to periplasm | Ammonium [extracellular space] ⇌ Ammonium [periplasm] | several | - | - | -
Nitrite diffusion extracellular to periplasm | Nitrite [extracellular space] ⇌ Nitrite [periplasm] | several | - | - | -
Nisoldipine (M5) Glucuronide diffusion extracellular to periplasm | Nisoldipine (M5) Glucuronide [extracellular space] ⇌ Nisoldipine (M5) Glucuronide [periplasm] | several | - | - | -
Nisoldipine (M5) diffusion extracellular to periplasm | Nisoldipine (M5) [extracellular space] ⇌ Nisoldipine (M5) [periplasm] | several | - | - | -
Norverapamil Glucuronide diffusion extracellular to periplasm | Norverapamil Glucuronide [extracellular space] ⇌ Norverapamil Glucuronide [periplasm] | several | - | - | -
Norverapamil diffusion extracellular to periplasm | Norverapamil [extracellular space] ⇌ Norverapamil [periplasm] | several | - | - | -
Nitrazepam, Benzalin, Neozepam diffusion extracellular to periplasm | Nitrazepam, Benzalin, Neozepam [extracellular space] ⇌ Nitrazepam, Benzalin, Neozepam [periplasm] | several | - | - | -
Nitrazepam transport, reversible, hypothetical reaction, periplasmatic | Nitrazepam, Benzalin, Neozepam [periplasm] ⇌ Nitrazepam, Benzalin, Neozepam [cytosol] | several | - | - | -
N-Hydroxylated Phenacetin Glucuronide diffusion extracellular to periplasm | N-Hydroxylated Phenacetin Glucuronide [extracellular space] ⇌ N-Hydroxylated Phenacetin Glucuronide [periplasm] | several | - | - | -
N-Hydroxylated Phenacetin diffusion extracellular to periplasm | N-Hydroxylated Phenacetin [extracellular space] ⇌ N-Hydroxylated Phenacetin [periplasm] | several | - | - | -
O2 transport in via diffusion, periplasmatic | O2 [periplasm] → O2 [cytosol] | several | - | - | -
O2 diffusion extracellular to periplasm | O2 [extracellular space] ⇌ O2 [periplasm] | several | - | - | -
O-Desmethylepigalantamine Glucuronide diffusion extracellular to periplasm | O-Desmethylepigalantamine Glucuronide [extracellular space] ⇌ O-Desmethylepigalantamine Glucuronide [periplasm] | several | - | - | -
O-Desmethylepigalantamine diffusion extracellular to periplasm | O-Desmethylepigalantamine [extracellular space] ⇌ O-Desmethylepigalantamine [periplasm] | several | - | - | -
O-Desmethylgalantamine Glucuronide diffusion extracellular to periplasm | O-Desmethylgalantamine Glucuronide [extracellular space] ⇌ O-Desmethylgalantamine Glucuronide [periplasm] | several | - | - | -
O-Desmethylgalantamine diffusion extracellular to periplasm | O-Desmethylgalantamine [extracellular space] ⇌ O-Desmethylgalantamine [periplasm] | several | - | - | -
Etravarine Monohydroxylated Glucuronide (M7) diffusion extracellular to periplasm | Etravarine Monohydroxylated Glucuronide (M7) [extracellular space] ⇌ Etravarine Monohydroxylated Glucuronide (M7) [periplasm] | several | - | - | -
Etravarine Monohydroxylated (M1, M2, M3) diffusion extracellular to periplasm | Etravarine Monohydroxylated (M1, M2, M3) [extracellular space] ⇌ Etravarine Monohydroxylated (M1, M2, M3) [periplasm] | several | - | - | -
Phenobarbital O-Glucuronide diffusion extracellular to periplasm | Phenobarbital O-Glucuronide [extracellular space] ⇌ Phenobarbital O-Glucuronide [periplasm] | several | - | - | -
P-Hydroxyphenobarbital diffusion extracellular to periplasm | P-Hydroxyphenobarbital [extracellular space] ⇌ P-Hydroxyphenobarbital [periplasm] | several | - | - | -
phenylacetate diffusion extracellular to periplasm | phenylacetate [extracellular space] ⇌ phenylacetate [periplasm] | several | - | - | -
phenylacetate transport in via proton symporter, periplasmatic | H+ [periplasm] + phenylacetate [periplasm] ⇌ H+ [cytosol] + phenylacetate [cytosol] | several | - | - | -
Lead diffusion extracellular to periplasm | Lead [extracellular space] ⇌ Lead [periplasm] | several | - | - | -
Lead (Pb+2) ABC transporter, periplasmatic | ATP [cytosol] + H2O [cytosol] + Lead [cytosol] → ADP [cytosol] + H+ [cytosol] + Lead [periplasm] + phosphate [cytosol] | several | - | - | -
p-Cresol diffusion extracellular to periplasm | p-Cresol [extracellular space] ⇌ p-Cresol [periplasm] | several | - | - | -
p-cresol transport via proton symport, periplasmatic | H+ [periplasm] + p-Cresol [periplasm] ⇌ H+ [cytosol] + p-Cresol [cytosol] | several | - | - | -
Protoheme diffusion extracellular to periplasm | Protoheme [extracellular space] ⇌ Protoheme [periplasm] | several | - | - | -
Heme transport via ABC system, periplasmatic | ATP [cytosol] + H2O [cytosol] + Protoheme [periplasm] → ADP [cytosol] + H+ [cytosol] + Protoheme [cytosol] + phosphate [cytosol] | several | - | - | -
L-phenylalanine diffusion extracellular to periplasm | L-phenylalanine [extracellular space] ⇌ L-phenylalanine [periplasm] | several | - | - | -
L-phenylalanine reversible transport via proton symport, periplasmatic | H+ [periplasm] + L-phenylalanine [periplasm] ⇌ H+ [cytosol] + L-phenylalanine [cytosol] | several | - | - | -
3-(3-Hydroxyphenyl)Propionate Glucuronide diffusion extracellular to periplasm | 3-(3-Hydroxyphenyl)Propionate Glucuronide [extracellular space] ⇌ 3-(3-Hydroxyphenyl)Propionate Glucuronide [periplasm] | several | - | - | -
p-hydroxyphenylpropionic acid diffusion extracellular to periplasm | p-hydroxyphenylpropionic acid [extracellular space] ⇌ p-hydroxyphenylpropionic acid [periplasm] | several | - | - | -
Phenacetin Glucuronide diffusion extracellular to periplasm | Phenacetin Glucuronide [extracellular space] ⇌ Phenacetin Glucuronide [periplasm] | several | - | - | -
Pimelate diffusion extracellular to periplasm | Pimelate [extracellular space] ⇌ Pimelate [periplasm] | several | - | - | -
pimelate transport via diffusion, reversible, periplasmatic | Pimelate [periplasm] ⇌ Pimelate [cytosol] | several | - | - | -
phosphate transport via ABC system, periplasmatic | ATP [cytosol] + H2O [cytosol] + phosphate [periplasm] → ADP [cytosol] + H+ [cytosol] + 2 phosphate [cytosol] | several | - | - | -
PIt6b irreversible, periplasmatic | H+ [periplasm] + phosphate [periplasm] → H+ [cytosol] + phosphate [cytosol] | several | - | - | -
PIt7ir, periplasmatic | 3 Sodium [periplasm] + phosphate [periplasm] → 3 Sodium [cytosol] + phosphate [cytosol] | several | - | - | -
hydrogenphosphate diffusion extracellular to periplasm | phosphate [extracellular space] ⇌ phosphate [periplasm] | several | - | - | -
Propionate transport via proton symport reversible, periplasmatic | H+ [cytosol] + Propionate [cytosol] ⇌ H+ [periplasm] + Propionate [periplasm] | several | - | - | -
propionate diffusion extracellular to periplasm | Propionate [extracellular space] ⇌ Propionate [periplasm] | several | - | - | -
Diphosphate export via proton symport, periplasmatic | H+ [cytosol] + Diphosphate [cytosol] → H+ [periplasm] + Diphosphate [periplasm] | several | - | - | -
Diphosphate diffusion extracellular to periplasm | Diphosphate [extracellular space] ⇌ Diphosphate [periplasm] | several | - | - | -
Probenecid Acyl Beta-D-Glucuronide diffusion extracellular to periplasm | Probenecid Acyl Beta-D-Glucuronide [extracellular space] ⇌ Probenecid Acyl Beta-D-Glucuronide [periplasm] | several | - | - | -
Probenecid diffusion extracellular to periplasm | Probenecid [extracellular space] ⇌ Probenecid [periplasm] | several | - | - | -
Prontosil Glucuronide diffusion extracellular to periplasm | Prontosil Glucuronide [extracellular space] ⇌ Prontosil Glucuronide [periplasm] | several | - | - | -
Prontosil diffusion extracellular to periplasm | Prontosil [extracellular space] ⇌ Prontosil [periplasm] | several | - | - | -
Propranolol Glucuronide diffusion extracellular to periplasm | Propranolol Glucuronide [extracellular space] ⇌ Propranolol Glucuronide [periplasm] | several | - | - | -
Propranolol diffusion extracellular to periplasm | Propranolol [extracellular space] ⇌ Propranolol [periplasm] | several | - | - | -
L-proline diffusion extracellular to periplasm | L-proline [extracellular space] ⇌ L-proline [periplasm] | several | - | - | -
proline transporter, periplasmatic | Sodium [periplasm] + L-proline [periplasm] ⇌ Sodium [cytosol] + L-proline [cytosol] | several | - | - | -
Paroxetine Mii Glucuronide diffusion extracellular to periplasm | Paroxetine Mii Glucuronide [extracellular space] ⇌ Paroxetine Mii Glucuronide [periplasm] | several | - | - | -
Paroxetine Mii diffusion extracellular to periplasm | Paroxetine Mii [extracellular space] ⇌ Paroxetine Mii [periplasm] | several | - | - | -
Paroxetine Mi Glucuronide diffusion extracellular to periplasm | Paroxetine Mi Glucuronide [extracellular space] ⇌ Paroxetine Mi Glucuronide [periplasm] | several | - | - | -
Paroxetine Mi diffusion extracellular to periplasm | Paroxetine Mi [extracellular space] ⇌ Paroxetine Mi [periplasm] | several | - | - | -
Putrescine diffusion extracellular to periplasm | Putrescine [extracellular space] ⇌ Putrescine [periplasm] | several | - | - | -
Putrescine-ABC transport, periplasmatic | ATP [cytosol] + H2O [cytosol] + Putrescine [periplasm] → ADP [cytosol] + H+ [cytosol] + phosphate [cytosol] + Putrescine [cytosol] | several | 3.6.3.31 | - | -
putrescine excretion (cytosol to extracellular), periplasmatic | Putrescine [cytosol] → Putrescine [periplasm] | several | - | - | -
pitavastatin-glucuronide diffusion extracellular to periplasm | pitavastatin-glucuronide [extracellular space] ⇌ pitavastatin-glucuronide [periplasm] | several | - | - | -
pitavastatin diffusion extracellular to periplasm | pitavastatin [extracellular space] ⇌ pitavastatin [periplasm] | several | - | - | -
pravastatin glucuronide diffusion extracellular to periplasm | pravastatin glucuronide [extracellular space] ⇌ pravastatin glucuronide [periplasm] | several | - | - | -
pravastatin diffusion extracellular to periplasm | pravastatin [extracellular space] ⇌ pravastatin [periplasm] | several | - | - | -
Lactam N-Glucuronide Of R406 diffusion extracellular to periplasm | Lactam N-Glucuronide Of R406 [extracellular space] ⇌ Lactam N-Glucuronide Of R406 [periplasm] | several | - | - | -
R406 diffusion extracellular to periplasm | R406 [extracellular space] ⇌ R406 [periplasm] | several | - | - | -
Glucuronide R529 diffusion extracellular to periplasm | Glucuronide R529 [extracellular space] ⇌ Glucuronide R529 [periplasm] | several | - | - | -
R529 diffusion extracellular to periplasm | R529 [extracellular space] ⇌ R529 [periplasm] | several | - | - | -
R788 (Fostamatinib) diffusion extracellular to periplasm | R788 (Fostamatinib) [extracellular space] ⇌ R788 (Fostamatinib) [periplasm] | several | - | - | -
Raffinose diffusion extracellular to periplasm | Raffinose [extracellular space] ⇌ Raffinose [periplasm] | several | - | - | -
raffinose transport via ABC system (import), periplasmatic | ATP [cytosol] + H2O [cytosol] + Raffinose [periplasm] → ADP [cytosol] + H+ [cytosol] + phosphate [cytosol] + Raffinose [cytosol] | several | - | - | -
regorafenib-N-?î?Ö-glucuronide diffusion extracellular to periplasm | regorafenib-N-ß-glucuronide [extracellular space] ⇌ regorafenib-N-ß-glucuronide [periplasm] | several | - | - | -
Regorafenib diffusion extracellular to periplasm | Regorafenib [extracellular space] ⇌ Regorafenib [periplasm] | several | - | - | -
Repaglinide Acyl-Beta-D-Glucuronide diffusion extracellular to periplasm | Repaglinide Acyl-Beta-D-Glucuronide [extracellular space] ⇌ Repaglinide Acyl-Beta-D-Glucuronide [periplasm] | several | - | - | -
Repaglinide diffusion extracellular to periplasm | Repaglinide [extracellular space] ⇌ Repaglinide [periplasm] | several | - | - | -
SKF 104557 Carbamyl Glucuronide diffusion extracellular to periplasm | SKF 104557 Carbamyl Glucuronide [extracellular space] ⇌ SKF 104557 Carbamyl Glucuronide [periplasm] | several | - | - | -
SKF 104557  (N-Despropyl Ropinirole) diffusion extracellular to periplasm | SKF 104557 (N-Despropyl Ropinirole) [extracellular space] ⇌ SKF 104557 (N-Despropyl Ropinirole) [periplasm] | several | - | - | -
SKF 96990 Glucuronide diffusion extracellular to periplasm | SKF 96990 Glucuronide [extracellular space] ⇌ SKF 96990 Glucuronide [periplasm] | several | - | - | -
SKF 96990 diffusion extracellular to periplasm | SKF 96990 [extracellular space] ⇌ SKF 96990 [periplasm] | several | - | - | -
SKF 89124 Glucuronide diffusion extracellular to periplasm | SKF 89124 Glucuronide [extracellular space] ⇌ SKF 89124 Glucuronide [periplasm] | several | - | - | -
Hydroxy Ropinirole diffusion extracellular to periplasm | Hydroxy Ropinirole [extracellular space] ⇌ Hydroxy Ropinirole [periplasm] | several | - | - | -
rosuvastatin-glucuronide diffusion extracellular to periplasm | rosuvastatin-glucuronide [extracellular space] ⇌ rosuvastatin-glucuronide [periplasm] | several | - | - | -
rosuvastatin diffusion extracellular to periplasm | rosuvastatin [extracellular space] ⇌ rosuvastatin [periplasm] | several | - | - | -
R-6-Hydroxywarfarin Glucuronate diffusion extracellular to periplasm | R-6-Hydroxywarfarin Glucuronate [extracellular space] ⇌ R-6-Hydroxywarfarin Glucuronate [periplasm] | several | - | - | -
R-6-Hydroxywarfarin diffusion extracellular to periplasm | R-6-Hydroxywarfarin [extracellular space] ⇌ R-6-Hydroxywarfarin [periplasm] | several | - | - | -
R-7-Hydroxy Warfarin Glucuronate diffusion extracellular to periplasm | R-7-Hydroxy Warfarin Glucuronate [extracellular space] ⇌ R-7-Hydroxy Warfarin Glucuronate [periplasm] | several | - | - | -
R-7-Hydroxywarfarin diffusion extracellular to periplasm | R-7-Hydroxywarfarin [extracellular space] ⇌ R-7-Hydroxywarfarin [periplasm] | several | - | - | -
R-8-Hydroxywarfarin Glucuronate diffusion extracellular to periplasm | R-8-Hydroxywarfarin Glucuronate [extracellular space] ⇌ R-8-Hydroxywarfarin Glucuronate [periplasm] | several | - | - | -
R-8-Hydroxywarfarin diffusion extracellular to periplasm | R-8-Hydroxywarfarin [extracellular space] ⇌ R-8-Hydroxywarfarin [periplasm] | several | - | - | -
Sb-611855 (Intermediate Of M3) diffusion extracellular to periplasm | Sb-611855 (Intermediate Of M3) [extracellular space] ⇌ Sb-611855 (Intermediate Of M3) [periplasm] | several | - | - | -
Sb_Y (Intermediate Of M4) diffusion extracellular to periplasm | Sb_Y (Intermediate Of M4) [extracellular space] ⇌ Sb_Y (Intermediate Of M4) [periplasm] | several | - | - | -
SCH 488128 diffusion extracellular to periplasm | SCH 488128 [extracellular space] ⇌ SCH 488128 [periplasm] | several | - | - | -
SCH 57871 Glucuronide diffusion extracellular to periplasm | SCH 57871 Glucuronide [extracellular space] ⇌ SCH 57871 Glucuronide [periplasm] | several | - | - | -
SCH 57871 diffusion extracellular to periplasm | SCH 57871 [extracellular space] ⇌ SCH 57871 [periplasm] | several | - | - | -
L-serine diffusion extracellular to periplasm | L-serine [extracellular space] ⇌ L-serine [periplasm] | several | - | - | -
L-serine reversible transport via proton symport, periplasmatic | H+ [periplasm] + L-serine [periplasm] ⇌ H+ [cytosol] + L-serine [cytosol] | several | - | - | -
Nw 1689 Acyl Glucuronide diffusion extracellular to periplasm | Nw 1689 Acyl Glucuronide [extracellular space] ⇌ Nw 1689 Acyl Glucuronide [periplasm] | several | - | - | -
Nw 1689 (N-Dealkylated Safinamide) diffusion extracellular to periplasm | Nw 1689 (N-Dealkylated Safinamide) [extracellular space] ⇌ Nw 1689 (N-Dealkylated Safinamide) [periplasm] | several | - | - | -
Sulfathiazole Glucuronide diffusion extracellular to periplasm | Sulfathiazole Glucuronide [extracellular space] ⇌ Sulfathiazole Glucuronide [periplasm] | several | - | - | -
Sulfathiazole diffusion extracellular to periplasm | Sulfathiazole [extracellular space] ⇌ Sulfathiazole [periplasm] | several | - | - | -
Siroheme diffusion extracellular to periplasm | Siroheme [extracellular space] ⇌ Siroheme [periplasm] | several | - | - | -
Siroheme transport via ABC system, periplasmatic | ATP [cytosol] + H2O [cytosol] + Siroheme [periplasm] → ADP [cytosol] + H+ [cytosol] + phosphate [cytosol] + Siroheme [cytosol] | several | - | - | -
simvastatin-acyl-glucuronide diffusion extracellular to periplasm | simvastatin-acyl-glucuronide [extracellular space] ⇌ simvastatin-acyl-glucuronide [periplasm] | several | - | - | -
2-Sulfamoylacetylphenol Glucuronide diffusion extracellular to periplasm | 2-Sulfamoylacetylphenol Glucuronide [extracellular space] ⇌ 2-Sulfamoylacetylphenol Glucuronide [periplasm] | several | - | - | -
2-Sulfamoylacetylphenol diffusion extracellular to periplasm | 2-Sulfamoylacetylphenol [extracellular space] ⇌ 2-Sulfamoylacetylphenol [periplasm] | several | - | - | -
simvastatin dihydroxy acid form diffusion extracellular to periplasm | simvastatin dihydroxy acid form [extracellular space] ⇌ simvastatin dihydroxy acid form [periplasm] | several | - | - | -
SN38 glucuronide diffusion extracellular to periplasm | SN38 glucuronide [extracellular space] ⇌ SN38 glucuronide [periplasm] | several | - | - | -
SN-38 diffusion extracellular to periplasm | SN-38 [extracellular space] ⇌ SN-38 [periplasm] | several | - | - | -
sulfate diffusion extracellular to periplasm | sulfate [extracellular space] ⇌ sulfate [periplasm] | several | - | - | -
sulfate transport in via proton symport, periplasmatic | H+ [periplasm] + sulfate [periplasm] ⇌ H+ [cytosol] + sulfate [cytosol] | several | - | - | -
Spermidine diffusion extracellular to periplasm | Spermidine [extracellular space] ⇌ Spermidine [periplasm] | several | - | - | -
spermidine transport via ABC system, periplasmatic | ATP [cytosol] + H2O [cytosol] + Spermidine [periplasm] → ADP [cytosol] + H+ [cytosol] + phosphate [cytosol] + Spermidine [cytosol] | several | 3.6.3.31 | - | -
Sulfinpyrazone Glucuronide diffusion extracellular to periplasm | Sulfinpyrazone Glucuronide [extracellular space] ⇌ Sulfinpyrazone Glucuronide [periplasm] | several | - | - | -
Sulfinpyrazone Sulfone Glucuronide diffusion extracellular to periplasm | Sulfinpyrazone Sulfone Glucuronide [extracellular space] ⇌ Sulfinpyrazone Sulfone Glucuronide [periplasm] | several | - | - | -
Sulfinpyrazone Sulfone diffusion extracellular to periplasm | Sulfinpyrazone Sulfone [extracellular space] ⇌ Sulfinpyrazone Sulfone [periplasm] | several | - | - | -
Sulfinpyrazone diffusion extracellular to periplasm | Sulfinpyrazone [extracellular space] ⇌ Sulfinpyrazone [periplasm] | several | - | - | -
Sorivudine diffusion extracellular to periplasm | Sorivudine [extracellular space] ⇌ Sorivudine [periplasm] | several | - | - | -
Sorivudine transport in via proton symport, periplasmatic | H+ [periplasm] + Sorivudine [periplasm] → H+ [cytosol] + Sorivudine [cytosol] | several | - | - | -
Sitagliptin M3 (Ether Glucuronide Conjugate Of A Hydroxylated Derivative) diffusion extracellular to periplasm | Sitagliptin M3 (Ether Glucuronide Conjugate Of A Hydroxylated Derivative) [extracellular space] ⇌ Sitagliptin M3 (Ether Glucuronide Conjugate Of A Hydroxylated Derivative) [periplasm] | several | - | - | -
Sitagliptin M4 (N-Carbomyl Glucuronide Conjugate) diffusion extracellular to periplasm | Sitagliptin M4 (N-Carbomyl Glucuronide Conjugate) [extracellular space] ⇌ Sitagliptin M4 (N-Carbomyl Glucuronide Conjugate) [periplasm] | several | - | - | -
Sitagliptin diffusion extracellular to periplasm | Sitagliptin [extracellular space] ⇌ Sitagliptin [periplasm] | several | - | - | -
starch, structure 1 (1,6-{7[1,4-Glc], 4[1,4-Glc]}) diffusion extracellular to periplasm | starch, structure 1 (1,6-{7[1,4-Glc], 4[1,4-Glc]}) [extracellular space] ⇌ starch, structure 1 (1,6-{7[1,4-Glc], 4[1,4-Glc]}) [periplasm] | several | - | - | -
starch, structure 2 (1,6-{2[1,4-Glc], [1,4-Glc]}) diffusion extracellular to periplasm | starch, structure 2 (1,6-{2[1,4-Glc], [1,4-Glc]}) [extracellular space] ⇌ starch, structure 2 (1,6-{2[1,4-Glc], [1,4-Glc]}) [periplasm] | several | - | - | -
Succinate diffusion extracellular to periplasm | Succinate [extracellular space] ⇌ Succinate [periplasm] | several | - | - | -
succinate transport via proton symport, periplasmatic | H+ [periplasm] + Succinate [periplasm] ⇌ H+ [cytosol] + Succinate [cytosol] | several | - | - | -
Sucrose diffusion extracellular to periplasm | Sucrose [extracellular space] ⇌ Sucrose [periplasm] | several | - | - | -
sucrose transport in via proton symport, periplasmatic | H+ [periplasm] + Sucrose [periplasm] → H+ [cytosol] + Sucrose [cytosol] | several | - | - | -
S-4-Hydroxywarfarin Glucuronate diffusion extracellular to periplasm | S-4-Hydroxywarfarin Glucuronate [extracellular space] ⇌ S-4-Hydroxywarfarin Glucuronate [periplasm] | several | - | - | -
S-4-Hydroxywarfarin diffusion extracellular to periplasm | S-4-Hydroxywarfarin [extracellular space] ⇌ S-4-Hydroxywarfarin [periplasm] | several | - | - | -
S-6-Hydroxywarfarin Glucuronate diffusion extracellular to periplasm | S-6-Hydroxywarfarin Glucuronate [extracellular space] ⇌ S-6-Hydroxywarfarin Glucuronate [periplasm] | several | - | - | -
S-6-Hydroxywarfarin diffusion extracellular to periplasm | S-6-Hydroxywarfarin [extracellular space] ⇌ S-6-Hydroxywarfarin [periplasm] | several | - | - | -
N-(2-Methyl-3-Chlorophenyl)-Anthranilic Acid diffusion extracellular to periplasm | N-(2-Methyl-3-Chlorophenyl)-Anthranilic Acid [extracellular space] ⇌ N-(2-Methyl-3-Chlorophenyl)-Anthranilic Acid [periplasm] | several | - | - | -
Taurine diffusion extracellular to periplasm | Taurine [extracellular space] ⇌ Taurine [periplasm] | several | - | - | -
Taurocholate diffusion extracellular to periplasm | taurocholate [extracellular space] ⇌ taurocholate [periplasm] | several | - | - | -
taurochenodeoxycholate diffusion extracellular to periplasm | taurochenodeoxycholate [extracellular space] ⇌ taurochenodeoxycholate [periplasm] | several | - | - | -
Taurodeoxycholic acid diffusion extracellular to periplasm | Taurodeoxycholic acid [extracellular space] ⇌ Taurodeoxycholic acid [periplasm] | several | - | - | -
Troglitazone Glucuronide diffusion extracellular to periplasm | Troglitazone Glucuronide [extracellular space] ⇌ Troglitazone Glucuronide [periplasm] | several | - | - | -
Troglitazone diffusion extracellular to periplasm | Troglitazone [extracellular space] ⇌ Troglitazone [periplasm] | several | - | - | -
thiomethyl-sulphoxide-conjugate-acetaminophen diffusion extracellular to periplasm | thiomethyl-sulphoxide-conjugate-acetaminophen [extracellular space] ⇌ thiomethyl-sulphoxide-conjugate-acetaminophen [periplasm] | several | - | - | -
Thymidine diffusion extracellular to periplasm | Thymidine [extracellular space] ⇌ Thymidine [periplasm] | several | - | - | -
Thymidine Transport in via Proton Symport Reversible, periplasmatic | H+ [periplasm] + Thymidine [periplasm] ⇌ H+ [cytosol] + Thymidine [cytosol] | several | - | - | -
Tolfenamic Acid 1A diffusion extracellular to periplasm | Tolfenamic Acid 1A [extracellular space] ⇌ Tolfenamic Acid 1A [periplasm] | several | - | - | -
Tolfenamic Acid 1B diffusion extracellular to periplasm | Tolfenamic Acid 1B [extracellular space] ⇌ Tolfenamic Acid 1B [periplasm] | several | - | - | -
Tolfenamic Acid 1X diffusion extracellular to periplasm | Tolfenamic Acid 1X [extracellular space] ⇌ Tolfenamic Acid 1X [periplasm] | several | - | - | -
Tolfenamic Acid 2A diffusion extracellular to periplasm | Tolfenamic Acid 2A [extracellular space] ⇌ Tolfenamic Acid 2A [periplasm] | several | - | - | -
Tolfenamic Acid 2 diffusion extracellular to periplasm | Tolfenamic Acid 2 [extracellular space] ⇌ Tolfenamic Acid 2 [periplasm] | several | - | - | -
Tolfenamic Acid 3 diffusion extracellular to periplasm | Tolfenamic Acid 3 [extracellular space] ⇌ Tolfenamic Acid 3 [periplasm] | several | - | - | -
Tolfenamic Acid 4 diffusion extracellular to periplasm | Tolfenamic Acid 4 [extracellular space] ⇌ Tolfenamic Acid 4 [periplasm] | several | - | - | -
N-(2-Hydroxymethyl-3-Chlorophenyl)-Anthranilic Acid  diffusion extracellular to periplasm | N-(2-Hydroxymethyl-3-Chlorophenyl)-Anthranilic Acid [extracellular space] ⇌ N-(2-Hydroxymethyl-3-Chlorophenyl)-Anthranilic Acid [periplasm] | several | - | - | -
N-(2-Hydroxymethyl-3-Chloro-4-Hydroxyphenyl)-Anthranilic Acid  diffusion extracellular to periplasm | N-(2-Hydroxymethyl-3-Chloro-4-Hydroxyphenyl)-Anthranilic Acid [extracellular space] ⇌ N-(2-Hydroxymethyl-3-Chloro-4-Hydroxyphenyl)-Anthranilic Acid [periplasm] | several | - | - | -
N-(2-Formyl-3-Chlorophenyl) Anthranilic Acid  diffusion extracellular to periplasm | N-(2-Formyl-3-Chlorophenyl) Anthranilic Acid [extracellular space] ⇌ N-(2-Formyl-3-Chlorophenyl) Anthranilic Acid [periplasm] | several | - | - | -
Tolfenamic Acid M4A diffusion extracellular to periplasm | Tolfenamic Acid M4A [extracellular space] ⇌ Tolfenamic Acid M4A [periplasm] | several | - | - | -
N-(2-Methyl-3- Chloro-4-Hydroxyphenyl)-Anthranilic Acid  diffusion extracellular to periplasm | N-(2-Methyl-3- Chloro-4-Hydroxyphenyl)-Anthranilic Acid [extracellular space] ⇌ N-(2-Methyl-3- Chloro-4-Hydroxyphenyl)-Anthranilic Acid [periplasm] | several | - | - | -
Tolfenamic Acid M5A diffusion extracellular to periplasm | Tolfenamic Acid M5A [extracellular space] ⇌ Tolfenamic Acid M5A [periplasm] | several | - | - | -
Tolfenamic Acid M5B diffusion extracellular to periplasm | Tolfenamic Acid M5B [extracellular space] ⇌ Tolfenamic Acid M5B [periplasm] | several | - | - | -
N-(2-Methyl-3-Chloro-5-Hydroxyphenyl)-Anthranilic Acid  diffusion extracellular to periplasm | N-(2-Methyl-3-Chloro-5-Hydroxyphenyl)-Anthranilic Acid [extracellular space] ⇌ N-(2-Methyl-3-Chloro-5-Hydroxyphenyl)-Anthranilic Acid [periplasm] | several | - | - | -
N-(2-Carboxy-3-Chlorophenyl)-Anthranilic Acid  diffusion extracellular to periplasm | N-(2-Carboxy-3-Chlorophenyl)-Anthranilic Acid [extracellular space] ⇌ N-(2-Carboxy-3-Chlorophenyl)-Anthranilic Acid [periplasm] | several | - | - | -
N-(2-Methyl-3-Chloro-4-Metoxyphenyl)-Anthranilic Acid  diffusion extracellular to periplasm | N-(2-Methyl-3-Chloro-4-Metoxyphenyl)-Anthranilic Acid [extracellular space] ⇌ N-(2-Methyl-3-Chloro-4-Metoxyphenyl)-Anthranilic Acid [periplasm] | several | - | - | -
Tolfenamic Acid diffusion extracellular to periplasm | Tolfenamic Acid [extracellular space] ⇌ Tolfenamic Acid [periplasm] | several | - | - | -
Telmisartan Glucuronide diffusion extracellular to periplasm | Telmisartan Glucuronide [extracellular space] ⇌ Telmisartan Glucuronide [periplasm] | several | - | - | -
Telmisartan diffusion extracellular to periplasm | Telmisartan [extracellular space] ⇌ Telmisartan [periplasm] | several | - | - | -
thiomethyl-conjugate-acetaminophen diffusion extracellular to periplasm | thiomethyl-conjugate-acetaminophen [extracellular space] ⇌ thiomethyl-conjugate-acetaminophen [periplasm] | several | - | - | -
Tolcapone N-Acetyl Amino Glucuronide diffusion extracellular to periplasm | Tolcapone N-Acetyl Amino Glucuronide [extracellular space] ⇌ Tolcapone N-Acetyl Amino Glucuronide [periplasm] | several | - | - | -
Tolcapone N-Acetyl Amino Metabolite diffusion extracellular to periplasm | Tolcapone N-Acetyl Amino Metabolite [extracellular space] ⇌ Tolcapone N-Acetyl Amino Metabolite [periplasm] | several | - | - | -
Tolcapone Amine Glucuronide diffusion extracellular to periplasm | Tolcapone Amine Glucuronide [extracellular space] ⇌ Tolcapone Amine Glucuronide [periplasm] | several | - | - | -
Tolcapone Amine Derivative diffusion extracellular to periplasm | Tolcapone Amine Derivative [extracellular space] ⇌ Tolcapone Amine Derivative [periplasm] | several | - | - | -
Tolcapone 3-Beta-D-Glucuronide diffusion extracellular to periplasm | Tolcapone 3-Beta-D-Glucuronide [extracellular space] ⇌ Tolcapone 3-Beta-D-Glucuronide [periplasm] | several | - | - | -
Tolcapone?Ñ?è diffusion extracellular to periplasm | Tolcapone [extracellular space] ⇌ Tolcapone [periplasm] | several | - | - | -
Tempol Hydroxylamine diffusion extracellular to periplasm | Tempol Hydroxylamine [extracellular space] ⇌ Tempol Hydroxylamine [periplasm] | several | - | - | -
Tempol 1-O-Glucuronide And 4-O-Glucoside diffusion extracellular to periplasm | Tempol 1-O-Glucuronide And 4-O-Glucoside [extracellular space] ⇌ Tempol 1-O-Glucuronide And 4-O-Glucoside [periplasm] | several | - | - | -
Tempol 4-O-Glucuronide diffusion extracellular to periplasm | Tempol 4-O-Glucuronide [extracellular space] ⇌ Tempol 4-O-Glucuronide [periplasm] | several | - | - | -
Tempol 4-O-Glucoside diffusion extracellular to periplasm | Tempol 4-O-Glucoside [extracellular space] ⇌ Tempol 4-O-Glucoside [periplasm] | several | - | - | -
L-tryptophan diffusion extracellular to periplasm | L-tryptophan [extracellular space] ⇌ L-tryptophan [periplasm] | several | - | - | -
L-tryptophan reversible transport via proton symport, periplasmatic | H+ [periplasm] + L-tryptophan [periplasm] ⇌ H+ [cytosol] + L-tryptophan [cytosol] | several | - | - | -
thiomethyl-sulphoxide-acetaminophen-glucuronide diffusion extracellular to periplasm | thiomethyl-sulphoxide-acetaminophen-glucuronide [extracellular space] ⇌ thiomethyl-sulphoxide-acetaminophen-glucuronide [periplasm] | several | - | - | -
thiosulfate(2-) diffusion extracellular to periplasm | thiosulfate(2-) [extracellular space] ⇌ thiosulfate(2-) [periplasm] | several | - | - | -
thiosulfate transport via ABC system, periplasmatic | ATP [cytosol] + H2O [cytosol] + thiosulfate(2-) [periplasm] → ADP [cytosol] + H+ [cytosol] + phosphate [cytosol] + thiosulfate(2-) [cytosol] | several | 3.6.3.25 | - | -
Tyr-194 of apo-glycogenin protein (primer for glycogen synthesis) diffusion extracellular to periplasm | Tyr-194 of apo-glycogenin protein (primer for glycogen synthesis) [extracellular space] ⇌ Tyr-194 of apo-glycogenin protein (primer for glycogen synthesis) [periplasm] | several | - | - | -
uracil diffusion extracellular to periplasm | uracil [extracellular space] ⇌ uracil [periplasm] | several | - | - | -
uracil transport in via proton symport, periplasmatic | H+ [periplasm] + uracil [periplasm] → H+ [cytosol] + uracil [cytosol] | several | - | - | -
Urea diffusion extracellular to periplasm | Urea [extracellular space] ⇌ Urea [periplasm] | several | - | - | -
Urea Transport via Facilitate Diffusion, periplasmatic | Urea [periplasm] ⇌ Urea [cytosol] | several | - | - | -
Uridine diffusion extracellular to periplasm | Uridine [extracellular space] ⇌ Uridine [periplasm] | several | - | - | -
Uridine Transport in via Proton Symport Reversible, periplasmatic | H+ [periplasm] + Uridine [periplasm] ⇌ H+ [cytosol] + Uridine [cytosol] | several | - | - | -
L-valine diffusion extracellular to periplasm | L-valine [extracellular space] ⇌ L-valine [periplasm] | several | - | - | -
L-valine reversible transport via proton symport, periplasmatic | H+ [periplasm] + L-valine [periplasm] ⇌ H+ [cytosol] + L-valine [cytosol] | several | - | - | -
Xanthine diffusion extracellular to periplasm | Xanthine [extracellular space] ⇌ Xanthine [periplasm] | several | - | - | -
xanthine transport in via proton symport, periplasmatic | H+ [periplasm] + Xanthine [periplasm] → H+ [cytosol] + Xanthine [cytosol] | several | - | - | -
Xylooligosaccharide, xylotetraose diffusion extracellular to periplasm | Xylooligosaccharide, xylotetraose [extracellular space] ⇌ Xylooligosaccharide, xylotetraose [periplasm] | several | - | - | -
Xylotetraose transport via ABC system, periplasmatic | ATP [cytosol] + H2O [cytosol] + Xylooligosaccharide, xylotetraose [periplasm] → ADP [cytosol] + H+ [cytosol] + phosphate [cytosol] + Xylooligosaccharide, xylotetraose [cytosol] | several | - | - | -
aldehydo-D-xylose diffusion extracellular to periplasm | aldehydo-D-xylose [extracellular space] ⇌ aldehydo-D-xylose [periplasm] | several | - | - | -
D-xylose transport via ABC system, periplasmatic | ATP [cytosol] + H2O [cytosol] + aldehydo-D-xylose [periplasm] → ADP [cytosol] + H+ [cytosol] + phosphate [cytosol] + aldehydo-D-xylose [cytosol] | several | - | - | -
D-Xylose Reversible Transport, periplasmatic | aldehydo-D-xylose [periplasm] ⇌ aldehydo-D-xylose [cytosol] | several | - | - | -